Organism: Homo sapiens
Category: Metabolic

Description
A triglyceride (TG, triacylglycerol, TAG, or triacylglyceride) is an ester derived from glycerol and three fatty acids. Triglycerides are the main constituents of body fat in humans and other animals, as well as vegetable fat. They are also present in the blood to enable the bidirectional transference of adipose fat and blood glucose from the liver, and are a major component of human skin oils. (Wikipedia) De novo biosynthesis of triglycerides is also known as the phosphatidic acid pathway, and it is mainly associated with the liver and adipose tissue. All membrane-localized enzymes are coloured dark green in the image. First, dihydroxyacetone phosphate (or glycerone phosphate) from glycolysis is used by the cytosolic enzyme glycerol-3-phosphate dehydrogenase [NAD(+)] to synthesize sn-glycerol 3-phosphate. Second, the mitochondrial outer membrane enzyme glycerol-3-phosphate acyltransferase esterifies an acyl-group to the sn-1 position of sn-glycerol 3-phosphate to form 1-acyl-sn-glycerol 3-phosphate (lysophosphatidic acid or LPA). The next three steps are localized to the endoplasmic reticulum membrane. The enzyme 1-acyl-sn-glycerol-3-phosphate acyltransferase converts LPA into phosphatidic acid (1,2-diacyl-sn-glycerol 3-phosphate) by esterifying an acyl-group to the sn-2 position of the glycerol backbone. Next, magnesium-dependent phosphatidate phosphatase catalyzes the conversion of phosphatidic acid into diacylglycerol. Last, the enzyme diacylglycerol O-acyltransferase synthesizes triacylglycerol from diacylglycerol and a fatty acyl-CoA.

Steps
1. NADH + Dihydroxyacetone phosphate + Hydrogen Ion => NAD + Glycerol 3-phosphate; catalysed by Glycerol-3-phosphate dehydrogenase [NAD(+)], cytoplasmic (GPD1)
2. Myristoleoyl-CoA + Glycerol 3-phosphate => Coenzyme A + LPA(14:1(9Z)/0:0); catalysed by Glycerol-3-phosphate acyltransferase 1, mitochondrial (GPAM)
3. LPA(14:1(9Z)/0:0) + Erucoyl-CoA => Coenzyme A + PA(14:1(9Z)/22:1(13Z)); catalysed by 1-acyl-sn-glycerol-3-phosphate acyltransferase alpha (AGPAT1)
4. Water + PA(14:1(9Z)/22:1(13Z)) => DG(14:1(9Z)/22:1(13Z)/0:0) + Phosphate; catalysed by Phosphatidate phosphatase LPIN1 (LPIN1)
5. DG(14:1(9Z)/22:1(13Z)/0:0) + Docosadienoyl-CoA => Coenzyme A + TG(14:1(9Z)/22:1(13Z)/22:2(13Z,16Z)); catalysed by Diacylglycerol O-acyltransferase 1 (DGAT1)

Linked pathways
Glycolysis via Dihydroxyacetone phosphate

Proteins
Glycerol-3-phosphate acyltransferase 1, mitochondrial (GPAM, Q9HCL2); Glycerol-3-phosphate dehydrogenase [NAD(+)], cytoplasmic (GPD1, P21695); 1-acyl-sn-glycerol-3-phosphate acyltransferase alpha (AGPAT1, Q99943); Diacylglycerol O-acyltransferase 1 (DGAT1, O75907); Phosphatidate phosphatase LPIN1 (LPIN1, Q14693)

Metabolites
Coenzyme A; DG(14:1(9Z)/22:1(13Z)/0:0); Dihydroxyacetone phosphate; Docosadienoyl-CoA; Erucoyl-CoA; Glycerol 3-phosphate; Hydrogen Ion; LPA(14:1(9Z)/0:0); Myristoleoyl-CoA; NAD; NADH; PA(14:1(9Z)/22:1(13Z)); Phosphate; TG(14:1(9Z)/22:1(13Z)/22:2(13Z,16Z)); Water

References
PMID 18238778, PMID 21873652, PMID 16214399, PMID 8944226, PMID 24549054, PMID 7772607, PMID 14702039, PMID 17974005

Pathway: De Novo Triacylglycerol Biosynthesis TG(14:1(9Z)/22:1(13Z)/22:2(13Z,16Z)) (SMP0020910, PW021785)